One subsystem of Gut microbiome atlas model msp_0213, a genome-scale metabolic model of Flavonifractor plautii (metagenomic species pangenome msp_0213): 5 reactions.
The model file names no subsystems; reactions are grouped by the subsystem or pathway that their identifiers have in BiGG, VMH, KEGG or MetaCyc, so a group may be only a fragment of its pathway.

- H2O + 3-Fumarylpyruvate → Pyruvate + H+ + Fumarate in the cytosol. 3-Fumarylpyruvate acylhydrolase (EC 3.7.1.5), no gene assigned.
- 2,4-Dihydroxyhept-2-enedioate → Pyruvate + 4-Oxobutanoate in the cytosol. rxn01203 (EC 4.1.2.-), no gene assigned.
- H+ + 5-Carboxy-2-oxohept-3-enedioate → CO2 + 2-Hydroxyhepta-2,4-dienedioate in the cytosol. 5-Oxopent-3-ene-1,2,5-tricarboxylate carboxy-lyase (EC 4.1.1.68), no gene assigned.
- 2-Hydroxyhepta-2,4-dienedioate → 2-Oxohept-3-enedioate in the cytosol. rxn02885 (EC 5.3.3.-), no gene assigned.
- NADH + H+ + 3,4-Dihydroxymandelaldehyde → NAD + 3,4-Dihydroxyphenylethyleneglycol in the cytosol. 3,4-Dihydroxyphenylethyleneglycol:NAD+ oxidoreductase (EC 1.1.1.1), no gene assigned.

Subsystem: Tyrosine metabolism